One subsystem of AGORA2 Escherichia coli M718, a genome-scale metabolic model of Escherichia coli M718, version 2.01: 85 reactions and 73 genes.

1. 2,3-Cyclic UMP 3-nucleotidohydrolase, EC 3.1.4.16
   2,3-cyclic UMP(1-) + H2O -> 3-UMP(2-) + H+  (cytosol)
   Genes: ECJG_RS00530

2. 2,3-Cyclic CMP 3-nucleotidohydrolase, EC 3.1.4.16
   2,3-Cyclic CMP + H2O -> 3-cmp + H+  (cytosol)
   Genes: ECJG_RS00530

3. 2,3-Cyclic AMP 3-nucleotidohydrolase, EC 3.1.4.16
   2,3-Cyclic AMP + H2O -> 3-AMP(2-) + H+  (cytosol)
   Genes: ECJG_RS00530

4. 2,3-Cyclic GMP 3-nucleotidohydrolase, EC 3.1.4.16
   2,3-Cyclic GMP + H2O -> 3-GMP + H+  (cytosol)
   Genes: ECJG_RS00530

5. Adenylate Kinase, EC 2.7.4.3
   AMP + ATP <-> 2 ADP  (cytosol)
   Genes: 656419.3.685_17.peg

6. adenylate kinase (Inorganic triphosphate), EC 2.7.4.3
   AMP + triphosphate(5-) <-> ADP + Diphosphate  (cytosol)
   Genes: ECJG_RS21335 or WP_001220233.1

7. Adentylate Kinase (GTP), EC 2.7.4.10, 2.7.4.4
   AMP + GTP <-> ADP + GDP  (cytosol)
   Genes: 656419.3.685_17.peg

8. Adenylate Cyclase, EC 4.6.1.1
   ATP -> 3,5-cyclic AMP(1-) + Diphosphate  (cytosol)
   Genes: (ECJG_RS06970 or WP_000281680.1 or ECJG_RS28260 or ECJG_RS03105) or (ECJG_RS03105 or WP_000281680.1 or ECJG_RS06970 or ECJG_RS28260)

9. 3, 5-Cyclic-Nucleotide Phosphodiesterase, EC 3.1.4.17, 3.1.4.53
   3,5-cyclic AMP(1-) + H2O -> AMP + H+  (cytosol)
   Genes: ECJG_RS07050

10. ADPribose Diphosphatase, EC 3.6.1.13
   ADPribose + H2O -> AMP + 2 H+ + alpha-D-Ribose 5-phosphate  (cytosol)
   Genes: WP_000917117.1 or ECJG_RS07040

11. AMP nucleosidase, EC 3.2.2.4
   AMP + H2O -> Adenine + alpha-D-Ribose 5-phosphate  (cytosol)
   Genes: WP_001060242.1 or ECJG_RS15265

12. adenine deaminase, EC 3.5.4.2
   Adenine + H2O + H+ -> Hypoxanthine + Ammonium  (cytosol)
   Genes: WP_001065695.1 or ECJG_RS03895

13. hypoxanthine dehydrogenase, EC 1.17.1.4
   H2O + Hypoxanthine + NAD+ -> H+ + NADH + Xanthine  (cytosol)
   Genes: ECJG_RS22320 or ECJG_RS08215 or ECJG_RS08210 or ECJG_RS08205

14. Purine-Nucleoside Phosphorylase (Xanthosine), EC 2.4.2.-, 2.4.2.1
   phosphate + xanthosine <-> alpha-D-Ribose 1-phosphate + Xanthine  (cytosol)
   Genes: ECJG_RS23745 or WP_000224877.1

15. Purine-Nucleoside Phosphorylase (Adenosine), EC 2.4.2.1
   Adenosine + phosphate <-> Adenine + alpha-D-Ribose 1-phosphate  (cytosol)
   Genes: ECJG_RS23745 or WP_000224877.1

16. Ap4A hydrolase, EC 3.6.1.41
   P(1),P(4)-bis(5-adenosyl) tetraphosphate(4-) + H2O -> 2 ADP + 2 H+  (cytosol)
   Genes: ECJG_RS23415

17. 3, 5-Bisphosphate Nucleotidase, EC 3.1.3.7, 3.1.3.97
   H2O + adenosine 3,5-bismonophosphate(4-) -> AMP + phosphate  (cytosol)
   Genes: ECJG_RS00525

18. 3,5-Cyclic-nucleotide 5-nucleotidohydrolase
   3,5-Cyclic nucleotide + H2O <-> Nucleoside 5-phosphate  (cytosol)
   Genes: ECJG_RS07050

19. ATPcytidine 5-Phosphotransferase, EC 2.7.1.213, 2.7.1.48
   ATP + Cytidine -> ADP + CMP + H+  (cytosol)
   Genes: ECJG_RS12180 or WP_001295424.1 or (ECJG_RS08570 or WP_024257776.1)

20. cytidine kinase (GTP), EC 2.7.1.213, 2.7.1.48
   Cytidine + GTP -> CMP + GDP + H+  (cytosol)
   Genes: ECJG_RS12180 or WP_001295424.1 or (WP_024257776.1 or ECJG_RS08570)

21. Cytidylate Kinase (CMP), EC 2.7.4.14, 2.7.4.25
   ATP + CMP <-> ADP + CDP  (cytosol)
   Genes: ECJG_RS18970 or WP_000125016.1

22. adenylate kinase (CTP)
   AMP + CTP <-> ADP + CDP  (cytosol)
   Genes: 656419.3.685_17.peg

23. Nucleoside-Diphosphate Kinase (ATP:CDP), EC 2.7.4.6
   ATP + CDP <-> ADP + CTP  (cytosol)
   Genes: ECJG_RS10130 or WP_000963837.1

24. dCTP deaminase, EC 3.5.4.13
   CTP + H2O + H+ -> Ammonium + UTP  (cytosol)
   Genes: ECJG_RS12185 or WP_001234767.1

25. CTP Synthase (NH3), EC 6.3.4.2
   ATP + Ammonium + UTP -> ADP + CTP + 2 H+ + phosphate  (cytosol)
   Genes: ECJG_RS08685 or (WP_000207679.1 or ECJG_RS06405)

26. ribonucleoside-triphosphate reductase (CTP), EC 1.17.4.2
   CTP + Reduced thioredoxin -> dCTP + H2O + Oxidized thioredoxin  (cytosol)
   Genes: ECJG_RS00410

27. adenylate kinase (dCTP)
   AMP + dCTP <-> ADP + dCDP  (cytosol)
   Genes: 656419.3.685_17.peg

28. Cytidylate Kinase (dCMP), EC 2.7.4.13, 2.7.4.14, 2.7.4.25
   ATP + dCMP <-> ADP + dCDP  (cytosol)
   Genes: WP_000125016.1 or ECJG_RS18970

29. Nucleoside-Diphosphate Kinase (ATP:dCDP), EC 2.7.4.6
   ATP + dCDP <-> ADP + dCTP  (cytosol)
   Genes: ECJG_RS10130 or WP_000963837.1

30. dCTP deaminase, EC 3.5.4.13
   dCTP + H2O + H+ -> dUTP + Ammonium  (cytosol)
   Genes: ECJG_RS12185 or WP_001234767.1

31. adenylate kinase (dUTP)
   AMP + dUTP <-> ADP + dUDP  (cytosol)
   Genes: 656419.3.685_17.peg

32. Nucleoside-Diphosphate Kinase (ATP:dUDP), EC 2.7.4.6
   ATP + dUDP <-> ADP + dUTP  (cytosol)
   Genes: ECJG_RS10130 or WP_000963837.1

33. ATP:dUMP Phosphotransferase, EC 3.2.1.18
   ATP + dUMP <-> ADP + dUDP  (cytosol)
   Genes: WP_001295237.1 or ECJG_RS04065 or ECJG_RS01130

34. UTPcytidine 5-phosphotransferase, EC 2.7.1.48
   Cytidine + UTP -> CMP + H+ + UDP  (cytosol)
   Genes: ECJG_RS12180 or WP_001295424.1 or (ECJG_RS08570 or WP_024257776.1)

35. Nucleoside-Diphosphate Kinase (ATP:UDP), EC 2.7.4.6
   ATP + UDP <-> ADP + UTP  (cytosol)
   Genes: 656419.3.3283_16.peg

36. ribonucleoside-triphosphate reductase (UTP), EC 1.17.4.2
   Reduced thioredoxin + UTP -> dUTP + H2O + Oxidized thioredoxin  (cytosol)
   Genes: ECJG_RS00410

37. Uridine triphosphate:AMP phosphotransferase, EC 2.7.4.10
   AMP + UTP <-> ADP + UDP  (cytosol)
   Genes: 656419.3.685_17.peg

38. Ribonucleoside-Diphosphate Reductase (CDP), EC 1.17.4.1
   CDP + Reduced thioredoxin -> dCDP + H2O + Oxidized thioredoxin  (cytosol)
   Genes: ECJG_RS11410 or (ECJG_RS09210 and ECJG_RS09205 and ECJG_RS09215) or ECJG_RS11415

39. Deoxyguanylate Kinase (dGMP:ATP), EC 2.7.4.12, 2.7.4.13, 2.7.4.8
   ATP + dGMP <-> ADP + dGDP  (cytosol)
   Genes: (ECJG_RS04065 or ECJG_RS01130 or WP_001295237.1) or (WP_001295237.1 or ECJG_RS04065 or ECJG_RS01130)

40. adenylate kinase (dGTP)
   AMP + dGTP <-> ADP + dGDP  (cytosol)
   Genes: 656419.3.685_17.peg

41. Nucleoside-Diphosphate Kinase (ATP:dGDP), EC 2.7.4.6
   ATP + dGDP <-> ADP + dGTP  (cytosol)
   Genes: ECJG_RS10130 or WP_000963837.1

42. Deoxyuridine Kinase (ATP:Deoxyuridine), EC 2.7.1.145, 2.7.1.21
   ATP + Deoxyuridine -> ADP + dUMP + H+  (cytosol)
   Genes: (WP_000068079.1 or ECJG_RS17330) or WP_001173672.1

43. Thymidylate Synthase, EC 2.1.1.45
   dUMP + 5,10-Methylenetetrahydrofolate -> 7,8-Dihydrofolate + dTMP  (cytosol)
   Genes: 656419.3.3653_20.peg

44. DTMP Kinase, EC 2.7.4.12, 2.7.4.13, 2.7.4.9
   ATP + dTMP -> ADP + dTDP  (cytosol)
   Genes: WP_001257000.1 or ECJG_RS17935

45. adenylate kinase (dTTP)
   AMP + dTTP <-> ADP + dTDP  (cytosol)
   Genes: 656419.3.685_17.peg

46. Nucleoside-Diphosphate Kinase (ATP:dTDP), EC 2.7.4.6
   ATP + dTDP <-> ADP + dTTP  (cytosol)
   Genes: ECJG_RS10130 or WP_000963837.1

47. Deoxyuridine Phosphorylase, EC 2.4.2.1, 2.4.2.2, 2.4.2.3, 2.4.2.4
   Deoxyuridine + phosphate <-> 2-Deoxy-D-ribose 1-phosphate + uracil  (cytosol)
   Genes: ECJG_RS23745 or WP_000224877.1

48. guanosine-5-triphosphate,3-diphosphate diphosphatase, EC 3.6.1.40
   Guanosine 3-diphosphate 5-triphosphate + H2O -> H+ + phosphate + Guanosine 3,5-bis(diphosphate)  (cytosol)
   Genes: ECJG_RS03245 or WP_024257907.1

49. guanosine-3,5-bis(diphosphate) 3-diphosphatase, EC 3.1.7.2
   H2O + Guanosine 3,5-bis(diphosphate) -> GDP + Diphosphate  (cytosol)
   Genes: ECJG_RS08665 or ECJG_RS04055

50. Inosine hydrolase, EC 3.2.2.8
   H2O + Inosine -> Hypoxanthine + D-ribose  (cytosol)
   Genes: (ECJG_RS23515 or ECJG_RS11755) or WP_001114529.1

51. Nucleoside-Diphosphate Kinase (ATP:GDP), EC 2.7.4.6
   ATP + GDP <-> ADP + GTP  (cytosol)
   Genes: ECJG_RS10130 or WP_000963837.1

52. Nucleoside-Diphosphate Kinase (ATP:DIDP), EC 2.7.4.6
   ATP + dIDP <-> ADP + dITP(4-)  (cytosol)
   Genes: WP_000963837.1

53. ATP:nucleoside-phosphate phosphotransferase
   ATP + Nucleoside phosphate <-> ADP + Nucleoside diphosphate  (cytosol)
   Genes: ECJG_RS01130 or ECJG_RS04065 or WP_001295237.1

54. 5-Nucleotidase (dAMP), EC 3.1.3.5, 3.1.3.89
   dAMP(2-) + H2O -> 2-deoxyadenosine + phosphate  (cytosol)
   Genes: ECJG_RS21305

55. Deoxyadenosine Deaminase, EC 3.5.4.4
   2-deoxyadenosine + H2O + H+ -> Deoxyinosine + Ammonium  (cytosol)
   Genes: WP_000567482.1 or ECJG_RS14315

56. 5-Nucleotidase (AMP), EC 3.1.3.5
   AMP + H2O -> Adenosine + phosphate  (cytosol)
   Genes: ECJG_RS21305

57. Adenosine Kinase, EC 2.7.1.20, 2.7.1.74
   Adenosine + ATP -> ADP + AMP + H+  (cytosol)
   Genes: WP_001269520.1 or ECJG_RS23165

58. 5-Nucleotidase (dGMP), EC 3.1.3.5, 3.1.3.89
   dGMP + H2O -> Deoxyguanosine + phosphate  (cytosol)
   Genes: ECJG_RS21305

59. 3, 5-Cyclic-Nucleotide Phosphodiesterase, EC 3.1.4.17, 3.1.4.35
   3,5-cyclic GMP(1-) + H2O -> GMP + H+  (cytosol)
   Genes: ECJG_RS07050

60. Guanylate Kinase (GMP:ATP), EC 2.7.4.8
   ATP + GMP <-> ADP + GDP  (cytosol)
   Genes: (ECJG_RS01130 or ECJG_RS04065 or WP_001295237.1) or (WP_001295237.1 or ECJG_RS04065 or ECJG_RS01130)

61. guanylate kinase (GMPdATP), EC 2.7.4.8
   dATP + GMP <-> dADP + GDP  (cytosol)
   Genes: ECJG_RS01130 or ECJG_RS04065 or WP_001295237.1

62. adenylate kinase (dATP)
   AMP + dATP <-> ADP + dADP  (cytosol)
   Genes: 656419.3.685_17.peg

63. Nucleoside-Diphosphate Kinase (ATP:dADP), EC 2.7.4.6
   ATP + dADP <-> ADP + dATP  (cytosol)
   Genes: ECJG_RS10130 or WP_000963837.1

64. ATP:AMP Phosphotransferase Ec:2.7.4.11
   ATP + dAMP(2-) <-> ADP + dADP  (cytosol)
   Genes: ECJG_RS21335 or WP_001220233.1

65. GMP Reductase, EC 1.7.1.7
   GMP + 2 H+ + NADPH -> IMP + NADP+ + Ammonium  (cytosol)
   Genes: 656419.3.268.peg

66. Adenylosuccinate Synthase, EC 6.3.4.4
   L-aspartate + GTP + IMP -> N6-(1,2-Dicarboxyethyl)-AMP + GDP + 2 H+ + phosphate  (cytosol)
   Genes: 656419.3.5424.peg

67. IMP Dehydrogenase, EC 1.1.1.205
   H2O + IMP + NAD+ -> H+ + NADH + Xanthosine 5-phosphate  (cytosol)
   Genes: 656419.3.3271_19.peg

68. GMP Synthase, EC 6.3.5.2
   ATP + L-glutamine + H2O + Xanthosine 5-phosphate -> AMP + L-glutamate + GMP + 2 H+ + Diphosphate  (cytosol)
   Genes: 656419.3.3272_17.peg

69. 5-Nucleotidase (GMP), EC 3.1.3.5
   GMP + H2O -> Guanosine + phosphate  (cytosol)
   Genes: ECJG_RS21305

70. Guanosine ribohydrolase, EC 3.2.2.1
   Guanosine + H2O -> Guanine + D-ribose  (cytosol)
   Genes: ECJG_RS11755 or ECJG_RS23515

71. guanosine kinase, EC 2.7.1.73
   ATP + Guanosine -> ADP + GMP + H+  (cytosol)
   Genes: ECJG_RS21320

72. Guanosine Aminohydrolase, EC 3.5.4.15
   Guanosine + H2O + H+ <-> Ammonium + xanthosine  (cytosol)
   Genes: ECJG_RS12380

73. Xanthosine hydrolase, EC 3.2.2.8
   H2O + xanthosine -> D-ribose + Xanthine  (cytosol)
   Genes: ECJG_RS11755 or ECJG_RS23515

74. 5-Nucleotidase (XMP), EC 3.1.3.5
   H2O + Xanthosine 5-phosphate -> phosphate + xanthosine  (cytosol)
   Genes: ECJG_RS21305

75. Ribonucleoside-Diphosphate Reductase (ADP), EC 1.17.4.1
   ADP + Reduced thioredoxin -> dADP + H2O + Oxidized thioredoxin  (cytosol)
   Genes: ECJG_RS11410 or (ECJG_RS09210 and ECJG_RS09205 and ECJG_RS09215) or ECJG_RS11415

76. Ribonucleoside-Diphosphate Reductase (GDP), EC 1.17.4.1
   GDP + Reduced thioredoxin -> dGDP + H2O + Oxidized thioredoxin  (cytosol)
   Genes: ECJG_RS11410 or (ECJG_RS09210 and ECJG_RS09205 and ECJG_RS09215) or ECJG_RS11415

77. Ribonucleoside-Diphosphate Reductase (UDP), EC 1.17.4.1
   Reduced thioredoxin + UDP -> dUDP + H2O + Oxidized thioredoxin  (cytosol)
   Genes: ECJG_RS11410 or (ECJG_RS09205 and ECJG_RS09215 and ECJG_RS09210) or ECJG_RS11415

78. ribonucleoside-triphosphate reductase (ATP), EC 1.17.4.2
   ATP + Reduced thioredoxin -> dATP + H2O + Oxidized thioredoxin  (cytosol)
   Genes: ECJG_RS00410

79. ribonucleoside-triphosphate reductase (GTP), EC 1.17.4.2
   GTP + Reduced thioredoxin -> dGTP + H2O + Oxidized thioredoxin  (cytosol)
   Genes: ECJG_RS00410

80. Sulfate Adenylyltransferase, EC 2.7.7.4
   ATP + H+ + sulfate -> 5-adenylyl sulfate(2-) + Diphosphate  (cytosol)
   Genes: 656419.3.3569_9.peg or 656419.3.3570_10.peg

81. Adenylyl-Sulfate Kinase, EC 2.7.1.25
   5-adenylyl sulfate(2-) + ATP -> ADP + H+ + Phosphoadenosine phosphosulfate  (cytosol)
   Genes: 656419.3.3568.peg

82. Thymidine Kinase (ATP:Thymidine), EC 2.7.1.145, 2.7.1.21
   ATP + Thymidine -> ADP + dTMP + H+  (cytosol)
   Genes: (WP_000068079.1 or ECJG_RS17330) or WP_001173672.1

83. UMP Kinase, EC 2.7.4.14, 2.7.4.22, 2.7.4.4
   ATP + UMP <-> ADP + UDP  (cytosol)
   Genes: (WP_001220233.1 or ECJG_RS21335) or (ECJG_RS01130 or ECJG_RS04065 or WP_001295237.1)

84. ITPcytidine 5-phosphotransferase, EC 2.7.4.14
   Cytidine + ITP(3-) -> CMP + H+ + IDP(3-)  (cytosol)
   Genes: (WP_000125016.1 or ECJG_RS18970) or (ECJG_RS08570 or WP_024257776.1)

85. Nucleoside-Diphosphate Kinase (ATP:IDP), EC 2.7.4.6
   ATP + IDP(3-) <-> ADP + ITP(3-)  (cytosol)
   Genes: ECJG_RS10130 or WP_000963837.1

Subsystem: Nucleotide interconversion